AGORA2 Streptococcus mutans TCI 152: Fructose and mannose metabolism
Organism: Streptococcus mutans TCI 152
14 reactions and 25 genes.

reaction | equation | compartment | EC | gene rule | PMID
FBP26: Fructose-2, 6-Bisphosphate 2-Phosphatase | beta-D-fructofuranose 2,6-bisphosphate(4-) + H2O -> D-Fructose 6-phosphate + phosphate | cytosol | 3.1.3.46 | WP_032527835.1 or K7K_RS0105340 or WP_019805116.1 | -
M1PD: mannitol-1-phosphate 5-dehydrogenase | D-Mannitol 1-phosphate + NAD+ <-> D-Fructose 6-phosphate + H+ + NADH | cytosol | 1.1.1.17 | (K7K_RS0105210 or WP_019317395.1) or (K7K_RS0105210 or WP_019317395.1) | -
MAN6PI: Mannose-6-Phosphate Isomerase | D-Mannose 6-phosphate <-> D-Fructose 6-phosphate | cytosol | 5.3.1.8 | WP_002270695.1 or K7K_RS0107975 | -
SBTPD: sorbitol-6-phosphate dehydrogenase | NAD+ + D-Sorbitol 6-phosphate <-> D-Fructose 6-phosphate + H+ + NADH | cytosol | 1.1.1.140 | (I6L88_RS07475 [WP_002265311.1] or K7K_RS0101260) or (I6L88_RS07475 [WP_002265311.1] or K7K_RS0101260) | -
FK: Fucokinase | ATP + L-fucose -> ADP + L-Fucose 1-phosphate + H+ | cytosol | 2.7.1.52 | WP_019321127.1 or pfkB [WP_002262019.1] or K7K_RS0103810 or K7K_RS0100460 | -
HEX4: Hexokinase (D-Mannose:ATP) | ATP + D-Mannose -> ADP + H+ + D-Mannose 6-phosphate | cytosol | 2.7.1.1, 2.7.1.7 | - | -
MANA4: Alpha-galactosidase (EC 3.2.1.22) | H2O + mannotriose (beta-1,4) <-> D-Galactose + Melibiose | cytosol | 3.2.1.22 | K7K_RS0103850 or WP_002279834.1 | -
SBTD_D2: D-Sorbitol Dehydrogenase (D-Fructose Producing) | NAD+ + D-glucitol -> D-Fructose + H+ + NADH | cytosol | 1.1.1.14, 1.1.1.15 | - | -
HEX7: Hexokinase (D-Fructose:ATP) | ATP + D-Fructose -> ADP + D-Fructose 6-phosphate + H+ | cytosol | 2.7.1.1, 2.7.1.4 | K7K_RS0107980 or WP_002268412.1 | -
KHK: Ketohexokinase | ATP + D-Fructose -> ADP + D-Fructose 1-phosphate + H+ | cytosol | 2.7.1.3 | K7K_RS0104965 | -
FBA2: D-Fructose 1-Phosphate D-Glyceraldehyde-3-Phosphate-Lyase | D-Fructose 1-phosphate <-> Dihydroxyacetone phosphate + D-Glyceraldehyde | cytosol | 4.1.2.13 | K7K_RS0100445 | -
TRIOK: Triokinase | ATP + D-Glyceraldehyde -> ADP + Glyceraldehyde 3-phosphate + H+ | cytosol | 2.7.1.28 | K7K_RS0105530 or WP_019320049.1 | -
XYLI2: xylose isomerase | D-glucose <-> D-Fructose | cytosol | 5.3.1.5 | WP_019321163.1 or K7K_RS0101255 | -
SCALDOR: salicylaldehyde:NAD+ oxidoreductase | H2O + NAD+ + Salicylaldehyde <-> 2 H+ + NADH + Salicylic acid, o-Hydroxybenzoic acid | cytosol | - | K7K_RS0104320 or I6L88_RS04405 [WP_002263802.1] | -

Genes: K7K_RS0100445, WP_032527835.1, K7K_RS0105340, WP_019805116.1, WP_019321127.1, pfkB, K7K_RS0103810, K7K_RS0100460, K7K_RS0107980, WP_002268412.1, K7K_RS0104965, K7K_RS0105210, WP_019317395.1, WP_002270695.1, K7K_RS0107975, K7K_RS0103850, WP_002279834.1, I6L88_RS07475, K7K_RS0101260, K7K_RS0104320, I6L88_RS04405, K7K_RS0105530, WP_019320049.1, WP_019321163.1, K7K_RS0101255